Purine synthesis in Enterococcus faecium VRE 84
Subsystem of AGORA2 Enterococcus faecium VRE 84, a genome-scale metabolic model of Enterococcus faecium VRE 84, version 2.01. It holds 11 reactions and 12 genes.

reaction | equation | compartment | EC | gene rule | PMID
adenylsuccinate lyase | N6-(1,2-Dicarboxyethyl)-AMP <=> AMP + Fumarate | cytosol | 4.3.2.2 | SMG_RS11145 | -
adenylosuccinate lyase | (S)-2-[5-Amino-1-(5-phospho-D-ribosyl)imidazole-4-carboxamido]succinate <=> 5-Amino-1-(5-Phospho-D-ribosyl)imidazole-4-carboxamide + Fumarate | cytosol | 4.3.2.2 | SMG_RS11145 | -
Phosphoribosylaminoimidazolecarboxamide Formyltransferase | 10-Formyltetrahydrofolate + 5-Amino-1-(5-Phospho-D-ribosyl)imidazole-4-carboxamide <=> 5-Formamido-1-(5-phospho-D-ribosyl)imidazole-4-carboxamide + 5,6,7,8-Tetrahydrofolate | cytosol | 2.1.2.3 | 1157475.3.1668_12.peg | -
IMP Cyclohydrolase | H2O + IMP <=> 5-Formamido-1-(5-phospho-D-ribosyl)imidazole-4-carboxamide | cytosol | 2.1.2.3, 3.5.4.10 | 1157475.3.1668_12.peg | -
Glutamine Phosphoribosyldiphosphate Amidotransferase | L-glutamine + H2O + 5-Phospho-alpha-D-ribose 1-diphosphate => L-glutamate + Diphosphate + 5-Phospho-beta-D-ribosylamine | cytosol | 2.4.2.14 | 1157475.3.1671.peg | -
phosphoribosylglycinamide synthetase | ATP + Glycine + 5-Phospho-beta-D-ribosylamine => ADP + N1-(5-Phospho-D-ribosyl)glycinamide + H+ + phosphate | cytosol | 6.3.4.13 | 1157475.3.1667.peg | -
phosphoribosylglycinamide formyltransferase, irreversible | 10-Formyltetrahydrofolate + N1-(5-Phospho-D-ribosyl)glycinamide => N2-Formyl-N1-(5-phospho-D-ribosyl)glycinamide + H+ + 5,6,7,8-Tetrahydrofolate | cytosol | 2.1.2.2 | 1157475.3.1669_3.peg | -
Phosphoribosylformylglycinamidine Synthase | ATP + N2-Formyl-N1-(5-phospho-D-ribosyl)glycinamide + L-glutamine + H2O => ADP + 2-(Formamido)-N1-(5-phospho-D-ribosyl)acetamidine + L-glutamate + H+ + phosphate | cytosol | 6.3.5.3 | 1157475.3.1672_5.peg or 1157475.3.1673_6.peg or 1157475.3.1674_7.peg | -
phosphoribosylaminoimidazole synthase | ATP + 2-(Formamido)-N1-(5-phospho-D-ribosyl)acetamidine => ADP + 5-amino-1-(5-phospho-D-ribosyl)imidazole + 2 H+ + phosphate | cytosol | 6.3.3.1 | 1157475.3.1670_8.peg | -
Phosphoribosylaminoimidazole carboxylase | 5-amino-1-(5-phospho-D-ribosyl)imidazole + ATP + Bicarbonate => 5-amino-1-(5-phospho-D-ribosyl)imidazole-4-carboxylate + ADP + H+ + phosphate | cytosol | 4.1.1.21 | 1157475.3.1678_9.peg or 1157475.3.1679_22.peg | -
phosphoribosylaminoimidazolesuccinocarboxamide synthase | 5-amino-1-(5-phospho-D-ribosyl)imidazole-4-carboxylate + L-aspartate + ATP => (S)-2-[5-Amino-1-(5-phospho-D-ribosyl)imidazole-4-carboxamido]succinate + ADP + H+ + phosphate | cytosol | 6.3.2.6 | 1157475.3.1675_10.peg | -